One subsystem of 322505.0 (lanl/friendlyNets), a genome-scale metabolic model of Sharpea azabuensis: 4 reactions and 5 genes.
The model file names no subsystems; reactions are grouped by the subsystem or pathway that their identifiers have in BiGG, VMH, KEGG or MetaCyc, so a group may be only a fragment of its pathway.

1. ATP:D-fructose-6-phosphate 1-phosphotransferase, EC 2.7.1.11
   D-fructose-6-phosphate + ATP => D-fructose-1,6-bisphosphate + ADP + H+  (cytosol)
   Genes: SFD42242.1 or SFE46783.1 or SFE01801.1 or SFD74462.1

2. D-fructose-1,6-bisphosphate D-glyceraldehyde-3-phosphate-lyase (glycerone-phosphate-forming), EC 4.1.2.13
   D-fructose-1,6-bisphosphate <=> Glycerone-phosphate + Glyceraldehyde3-phosphate  (cytosol)
   Genes: SFD88096.1

3. methanol:NAD+ oxidoreductase, EC 1.1.1.244
   Methanol + NAD => NADH + Formaldehyde + H+  (cytosol)

4. S-(hydroxymethyl)glutathione synthase, EC 4.4.1.22
   Formaldehyde + GSH <=> S-(Hydroxymethyl)glutathione  (cytosol)

Subsystem: Methane metabolism